De Novo Triacylglycerol Biosynthesis TG(18:2(9Z,12Z)/18:2(9Z,12Z)/22:2(13Z,16Z)) (SMP0075394, PW076410)

Organism: Bos taurus
Category: Metabolic

Reactions and transport
1. NADH + Dihydroxyacetone phosphate + Hydrogen Ion => NAD + Glycerol 3-phosphate; catalyst: Glycerol-3-phosphate dehydrogenase [NAD(+)], cytoplasmic (GPD1)
2. Linoleoyl-CoA + Glycerol 3-phosphate => Coenzyme A + LPA(18:2(9Z,12Z)/0:0); catalyst: Dihydroxyacetone phosphate acyltransferase (GNPAT)
3. Transport: LPA(18:2(9Z,12Z)/0:0) [Mitochondrial Outer Membrane] => LPA(18:2(9Z,12Z)/0:0) [Endoplasmic Reticulum Membrane]
4. Linoleoyl-CoA + LPA(18:2(9Z,12Z)/0:0) => Coenzyme A + PA(18:2(9Z,12Z)/18:2(9Z,12Z)); catalyst: 1-acyl-sn-glycerol-3-phosphate acyltransferase alpha (AGPAT1)
5. Water + PA(18:2(9Z,12Z)/18:2(9Z,12Z)) => DG(18:2(9Z,12Z)/18:2(9Z,12Z)/0:0) + Phosphate; catalyst: Lipin 1 (LPIN1)
6. DG(18:2(9Z,12Z)/18:2(9Z,12Z)/0:0) + Docosadienoyl-CoA => Coenzyme A + TG(18:2(9Z,12Z)/18:2(9Z,12Z)/22:2(13Z,16Z)); catalyst: Diacylglycerol O-acyltransferase 1 (DGAT1)

Linked pathways
Glycolysis via Dihydroxyacetone phosphate

Proteins
Glycerol-3-phosphate dehydrogenase [NAD(+)], cytoplasmic (GPD1, Q5EA88); Dihydroxyacetone phosphate acyltransferase (GNPAT, A4IF87); Lipin 1 (LPIN1, E1BPE8); Diacylglycerol O-acyltransferase 1 (DGAT1, Q8MK44); 1-acyl-sn-glycerol-3-phosphate acyltransferase alpha (AGPAT1, Q95JH2)

Metabolites
Coenzyme A; DG(18:2(9Z,12Z)/18:2(9Z,12Z)/0:0); Dihydroxyacetone phosphate; Docosadienoyl-CoA; Glycerol 3-phosphate; Hydrogen Ion; LPA(18:2(9Z,12Z)/0:0); Linoleoyl-CoA; NAD; NADH; PA(18:2(9Z,12Z)/18:2(9Z,12Z)); Phosphate; TG(18:2(9Z,12Z)/18:2(9Z,12Z)/22:2(13Z,16Z)); Water

Description
A triglyceride (TG, triacylglycerol, TAG, or triacylglyceride) is an ester derived from glycerol and three fatty acids. Triglycerides are the main constituents of body fat in humans and other animals, as well as vegetable fat. They are also present in the blood to enable the bidirectional transference of adipose fat and blood glucose from the liver, and are a major component of human skin oils (Wikipedia). De novo biosynthesis of triglycerides is also known as the phosphatidic acid pathway, and it is mainly associated with the liver and adipose tissue. All membrane-localized enzymes are coloured dark green in the image. First, dihydroxyacetone phosphate (or glycerone phosphate) from glycolysis is used by the cytosolic enzyme glycerol-3-phosphate dehydrogenase [NAD(+)] to synthesize sn-glycerol 3-phosphate. Second, the mitochondrial outer membrane enzyme glycerol-3-phosphate acyltransferase esterifies an acyl-group to the sn-1 position of sn-glycerol 3-phosphate to form 1-acyl-sn-glycerol 3-phosphate (lysophosphatidic acid or LPA). The next three steps are localized to the endoplasmic reticulum membrane. The enzyme 1-acyl-sn-glycerol-3-phosphate acyltransferase converts LPA into phosphatidic acid (1,2-diacyl-sn-glycerol 3-phosphate) by esterifying an acyl-group to the sn-2 position of the glycerol backbone. Next, magnesium-dependent phosphatidate phosphatase catalyzes the conversion of phosphatidic acid into diacylglycerol. Last, the enzyme diacylglycerol O-acyltransferase synthesizes triacylglycerol from diacylglycerol and a fatty acyl-CoA.